SRR9220065.asm1 (Gibbons-Lab/2021_microbiome_course_data): Lysine degradation
Organism: an organism or community that the file does not name
3 reactions and 4 genes.
The model file names no subsystems; reactions are grouped by the subsystem or pathway that their identifiers have in BiGG, VMH, KEGG or MetaCyc, so a group may be only a fragment of its pathway.

- Acetoacetate + Butanoyl-CoA → Acetoacetyl-CoA + Butyrate (n-C4:0) in the cytosol. BUTCT2, encoded by k141_733_536 and k141_733_537.
- Glutaryl-CoA mitochondria ⇌ Crotonoyl-CoA + CO2 + H+ in the cytosol. GCDH, encoded by k141_330_76.
- 2 Oxoadipate + Lipoamide + H+ → S-Glutaryldihydrolipoamide + CO2 in the cytosol. OGDE1, encoded by k141_760_22.